Microbial metabolism in diverse environments - Companilactobacillus crustorum
KEGG pathway lct01120
Organism: Companilactobacillus crustorum (Prokaryotes > Bacteria > Bacilli > Companilactobacillus)
Genes are placed on KEGG's reference pathway by orthology. The organism may not use every step.
Class: Pathway map

## Pentose phosphate pathway, oxidative phase, glucose-6P => ribulose-5P (module M00006, complete in this genome)
(1) beta-D-Glucose 6-phosphate <=> D-Glucono-1,5-lactone 6-phosphate. beta-D-Glucose 6-phosphate + NADP+ <=> D-Glucono-1,5-lactone 6-phosphate + NADPH + H+ (R02736, EC 1.1.1.363, 1.1.1.49). Catalysed by glucose-6-phosphate 1-dehydrogenase: BI355_0557. Alternatively: beta-D-Glucose 6-phosphate + NAD+ <=> D-Glucono-1,5-lactone 6-phosphate + NADH + H+ (R10907, EC 1.1.1.363). Catalysed by glucose-6-phosphate 1-dehydrogenase: BI355_0557.
(2) D-Glucono-1,5-lactone 6-phosphate <=> 6-Phospho-D-gluconate. D-Glucono-1,5-lactone 6-phosphate + H2O <=> 6-Phospho-D-gluconate (R02035, EC 3.1.1.31). Catalysed by 6-phosphogluconolactonase: BI355_1564.
(3) 6-Phospho-D-gluconate <=> D-Ribulose 5-phosphate. 6-Phospho-D-gluconate + NADP+ <=> D-Ribulose 5-phosphate + CO2 + NADPH + H+ (R01528, EC 1.1.1.44). Catalysed by 6-phosphogluconate dehydrogenase: BI355_0267, BI355_0792, BI355_1425. Alternatively: 6-Phospho-D-gluconate + NAD+ <=> D-Ribulose 5-phosphate + CO2 + NADH + H+ (R10221, EC 1.1.1.343). Catalysed by 6-phosphogluconate dehydrogenase: BI355_0267, BI355_0792, BI355_1425.

## Phosphate acetyltransferase-acetate kinase pathway, acetyl-CoA => acetate (module M00579, complete in this genome)
(1) Acetyl-CoA <=> Acetyl phosphate. Acetyl-CoA + Orthophosphate <=> CoA + Acetyl phosphate (R00230, EC 2.3.1.8). Catalysed by phosphate acetyltransferase: BI355_0624.
(2) Acetyl phosphate <=> Acetate. ATP + Acetate <=> ADP + Acetyl phosphate (R00315, EC 2.7.2.1). Catalysed by acetate kinase: BI355_0032, BI355_0046, BI355_0649.

## Pentose phosphate pathway (Pentose phosphate cycle) (module M00004, partly present)
(1) beta-D-Glucose 6-phosphate <=> D-Glucono-1,5-lactone 6-phosphate. Reaction R02736 (BI355_0557), as in step 1 of module M00006. Alternatively: Reaction R10907 (BI355_0557), as in step 1 of module M00006.
(2) D-Glucono-1,5-lactone 6-phosphate <=> 6-Phospho-D-gluconate. Reaction R02035 (BI355_1564), as in step 2 of module M00006.
(3) 6-Phospho-D-gluconate <=> D-Ribulose 5-phosphate. Reaction R01528 (BI355_0267, BI355_0792, BI355_1425), as in step 3 of module M00006. Alternatively: Reaction R10221 (BI355_0267, BI355_0792, BI355_1425), as in step 3 of module M00006.
(4) D-Ribulose 5-phosphate <=> D-Xylulose 5-phosphate (R01529, EC 5.1.3.1). Catalysed by ribulose-phosphate 3-epimerase: BI355_0845.
(5) From the product of step 3: D-Ribulose 5-phosphate <=> D-Ribose 5-phosphate. D-Ribose 5-phosphate <=> D-Ribulose 5-phosphate (R01056, EC 5.3.1.6). Catalysed by ribose 5-phosphate isomerase A: BI355_0498, BI355_2174.
(6) D-Ribose 5-phosphate + D-Xylulose 5-phosphate <=> Sedoheptulose 7-phosphate + D-Glyceraldehyde 3-phosphate. Reaction R01641. No gene is listed for this step.
(7) Sedoheptulose 7-phosphate + D-Glyceraldehyde 3-phosphate <=> D-Erythrose 4-phosphate + D-Fructose 6-phosphate. Reaction R08575. No gene is listed for this step.
(8) D-Erythrose 4-phosphate + D-Xylulose 5-phosphate <=> D-Fructose 6-phosphate + D-Glyceraldehyde 3-phosphate. Reaction R01067. No gene is listed for this step.
(9) D-Fructose 6-phosphate <=> alpha-D-Glucose 6-phosphate. alpha-D-Glucose 6-phosphate <=> D-Fructose 6-phosphate (R13199, EC 5.3.1.9). Catalysed by glucose-6-phosphate isomerase: BI355_0717.
(10) alpha-D-Glucose 6-phosphate <=> beta-D-Glucose 6-phosphate (R02739, EC 5.3.1.9). Catalysed by glucose-6-phosphate isomerase: BI355_0717.

## Reductive pentose phosphate cycle (Calvin cycle) (module M00165, partly present)
(1) CO2 + D-Ribulose 1,5-bisphosphate <=> 3-Phospho-D-glycerate. Reaction R00024. No gene is listed for this step.
(2) 3-Phospho-D-glycerate <=> 3-Phospho-D-glyceroyl phosphate. ATP + 3-Phospho-D-glycerate <=> ADP + 3-Phospho-D-glyceroyl phosphate (R01512, EC 2.7.2.3). Catalysed by phosphoglycerate kinase: BI355_1506.
(3) 3-Phospho-D-glyceroyl phosphate <=> D-Glyceraldehyde 3-phosphate. D-Glyceraldehyde 3-phosphate + Orthophosphate + NAD+ <=> 3-Phospho-D-glyceroyl phosphate + NADH + H+ (R01061, EC 1.2.1.12). Catalysed by glyceraldehyde 3-phosphate dehydrogenase (phosphorylating): BI355_1507.
(4) D-Glyceraldehyde 3-phosphate <=> Glycerone phosphate (R01015, EC 5.3.1.1). Catalysed by triosephosphate isomerase (TIM): BI355_1505.
(5) D-Glyceraldehyde 3-phosphate + Glycerone phosphate <=> D-Fructose 1,6-bisphosphate. D-Fructose 1,6-bisphosphate <=> Glycerone phosphate + D-Glyceraldehyde 3-phosphate (R01068, EC 4.1.2.13). Catalysed by fructose-bisphosphate aldolase, class II: BI355_1691.
(6) D-Fructose 1,6-bisphosphate <=> D-Fructose 6-phosphate. D-Fructose 1,6-bisphosphate + H2O <=> D-Fructose 6-phosphate + Orthophosphate (R00762, EC 3.1.3.11). Catalysed by fructose-1,6-bisphosphatase III: BI355_0180, BI355_0241.
(7) D-Fructose 6-phosphate + D-Glyceraldehyde 3-phosphate <=> D-Erythrose 4-phosphate + D-Xylulose 5-phosphate. Reaction R01067. No gene is listed for this step.
(8) D-Erythrose 4-phosphate + Glycerone phosphate <=> Sedoheptulose 1,7-bisphosphate. Sedoheptulose 1,7-bisphosphate <=> Glycerone phosphate + D-Erythrose 4-phosphate (R01829, EC 4.1.2.13). Catalysed by fructose-bisphosphate aldolase, class II: BI355_1691.
(9) From the product of step 7: D-Erythrose 4-phosphate + D-Fructose 6-phosphate <=> Sedoheptulose 7-phosphate + D-Glyceraldehyde 3-phosphate. Reaction R08575. No gene is listed for this step.
(10) From the product of step 8: Sedoheptulose 1,7-bisphosphate <=> Sedoheptulose 7-phosphate. Reaction R01845. No gene is listed for this step.
(11) Sedoheptulose 7-phosphate + D-Glyceraldehyde 3-phosphate <=> D-Ribose 5-phosphate + D-Xylulose 5-phosphate. Reaction R01641. No gene is listed for this step.
(12) D-Ribose 5-phosphate <=> D-Ribulose 5-phosphate. Reaction R01056 (BI355_0498, BI355_2174), as in step 5 of module M00004.
(13) From the product of step 11: D-Xylulose 5-phosphate <=> D-Ribulose 5-phosphate. Reaction R01529 (BI355_0845), as in step 4 of module M00004.
(14) D-Ribulose 5-phosphate <=> D-Ribulose 1,5-bisphosphate. Reaction R01523. No gene is listed for this step.

## Further reactions
  Fumarate <=> (S)-Malate. (S)-Malate <=> Fumarate + H2O (R01082, EC 4.2.1.2). Catalysed by fumarate hydratase, class II: BI355_0450.
  Acetoacetyl-CoA <=> Acetyl-CoA. 2 Acetyl-CoA <=> CoA + Acetoacetyl-CoA (R00238, EC 2.3.1.9). Catalysed by acetyl-CoA C-acetyltransferase: BI355_1683.
  2-Hydroxymuconate <=> gamma-Oxalocrotonate (R03966, EC 5.3.2.6). Catalysed by 4-oxalocrotonate tautomerase: BI355_1041.
  Acetaldehyde <=> Acetyl-CoA. Acetaldehyde + CoA + NAD+ <=> Acetyl-CoA + NADH + H+ (R00228, EC 1.2.1.10). Catalysed by acetaldehyde dehydrogenase / alcohol dehydrogenase: BI355_0651.
  2-Hydroxy-5-methyl-cis,cis-muconate <=> 2-Oxo-5-methyl-cis-muconate (R05389, EC 5.3.2.6). Catalysed by 4-oxalocrotonate tautomerase: BI355_1041.
  Pyruvate <=> Phosphoenolpyruvate. ATP + Pyruvate + H2O <=> AMP + Phosphoenolpyruvate + Orthophosphate (R00199, EC 2.7.9.2). Catalysed by pyruvate, water dikinase: BI355_1436.
  (R)-3-Hydroxybutanoyl-CoA <=> Crotonoyl-CoA. (R)-3-Hydroxybutanoyl-CoA <=> Crotonoyl-CoA + H2O (R03027, EC 4.2.1.55). Catalysed by 3-hydroxybutyryl-CoA dehydratase: BI355_0103.
  5-Oxopentanoate <=> Glutarate. 5-Oxopentanoate + NAD+ + H2O <=> Glutarate + NADH + H+ (R02401, EC 1.2.1.20). Catalysed by succinate-semialdehyde dehydrogenase / glutarate-semialdehyde dehydrogenase: BI355_0081.
  Glycine <=> L-Serine. 5,10-Methylenetetrahydrofolate + Glycine + H2O <=> Tetrahydrofolate + L-Serine (R00945, EC 2.1.2.1). Catalysed by glycine hydroxymethyltransferase: BI355_1360.
  D-Glycerate <=> 2-Phospho-D-glycerate. D-Glycerate + ATP <=> 2-Phospho-D-glycerate + ADP (R08572, EC 2.7.1.165). Catalysed by glycerate 2-kinase: BI355_1189, BI355_1903.
  2-Phospho-D-glycerate <=> Phosphoenolpyruvate. 2-Phospho-D-glycerate <=> Phosphoenolpyruvate + H2O (R00658, EC 4.2.1.11). Catalysed by enolase 1/2/3: BI355_1504.
  4-Methylbenzyl alcohol <=> p-Tolualdehyde. 4-Methylbenzyl alcohol + NAD+ <=> p-Tolualdehyde + NADH + H+ (R05282, EC 1.1.1.90). Catalysed by aryl-alcohol dehydrogenase: BI355_1148.
  2-Methylbenzyl alcohol <=> 2-Methylbenzaldehyde. 2-Methylbenzyl alcohol + NAD+ <=> 2-Methylbenzaldehyde + NADH + H+ (R05348, EC 1.1.1.90). Catalysed by aryl-alcohol dehydrogenase: BI355_1148.
  3-Methylbenzyl alcohol <=> 3-Methylbenzaldehyde. 3-Methylbenzyl alcohol + NAD+ <=> 3-Methylbenzaldehyde + NADH + H+ (R05347, EC 1.1.1.90). Catalysed by aryl-alcohol dehydrogenase: BI355_1148.
  Formate + Tetrahydrofolate <=> 10-Formyltetrahydrofolate. Tetrahydrofolate + Formate + ATP <=> ADP + Orthophosphate + 10-Formyltetrahydrofolate (R00943, EC 6.3.4.3). Catalysed by formate--tetrahydrofolate ligase: BI355_1068.
  10-Formyltetrahydrofolate <=> 5,10-Methenyltetrahydrofolate. 5,10-Methenyltetrahydrofolate + H2O <=> 10-Formyltetrahydrofolate + H+ (R01655, EC 3.5.4.9). Catalysed by methylenetetrahydrofolate dehydrogenase (NADP+) / methenyltetrahydrofolate cyclohydrolase: BI355_0830.
  5,10-Methenyltetrahydrofolate <=> 5,10-Methylenetetrahydrofolate. 5,10-Methylenetetrahydrofolate + NADP+ <=> 5,10-Methenyltetrahydrofolate + NADPH (R01220, EC 1.5.1.5). Catalysed by methylenetetrahydrofolate dehydrogenase (NADP+) / methenyltetrahydrofolate cyclohydrolase: BI355_0830.
  L-Aspartate <=> 4-Phospho-L-aspartate. ATP + L-Aspartate <=> ADP + 4-Phospho-L-aspartate (R00480, EC 2.7.2.4). Catalysed by aspartate kinase: BI355_1471.
  4-Phospho-L-aspartate <=> L-Aspartate 4-semialdehyde. L-Aspartate 4-semialdehyde + Orthophosphate + NADP+ <=> 4-Phospho-L-aspartate + NADPH + H+ (R02291, EC 1.2.1.11). Catalysed by aspartate-semialdehyde dehydrogenase: BI355_1464.
  D-Fructose 6-phosphate <=> D-Fructose 1,6-bisphosphate. ATP + D-Fructose 6-phosphate <=> ADP + D-Fructose 1,6-bisphosphate (R00756, EC 2.7.1.11). Catalysed by 6-phosphofructokinase 1: BI355_1156.
  Benzyl alcohol <=> Benzaldehyde. Benzyl alcohol + NAD+ <=> Benzaldehyde + NADH + H+ (R01763, EC 1.1.1.90). Catalysed by aryl-alcohol dehydrogenase: BI355_1148.
  Pyruvate <=> Phosphoenolpyruvate. ATP + Pyruvate <=> ADP + Phosphoenolpyruvate (R00200, EC 2.7.1.40). Catalysed by pyruvate kinase: BI355_1155.
  Phosphonoacetaldehyde <=> Acetaldehyde. Phosphonoacetaldehyde + H2O <=> Acetaldehyde + Orthophosphate (R00747, EC 3.11.1.1). Catalysed by phosphonoacetaldehyde hydrolase: BI355_0461.
  Pyruvate <=> Acetyl-CoA. Pyruvate + CoA + NAD+ <=> Acetyl-CoA + CO2 + NADH + H+ (R00209, EC 1.2.1.104). Catalysed by pyruvate dehydrogenase E1 component subunit alpha: BI355_1266; pyruvate dehydrogenase E1 component subunit beta: BI355_1265; dihydrolipoyl dehydrogenase: BI355_1263; pyruvate dehydrogenase E2 component (dihydrolipoyllysine-residue acetyltransferase): BI355_1264.
  Succinate semialdehyde <=> Succinate. Succinate semialdehyde + NAD+ + H2O <=> Succinate + NADH + H+ (R00713, EC 1.2.1.16). Catalysed by succinate-semialdehyde dehydrogenase / glutarate-semialdehyde dehydrogenase: BI355_0081.
  Succinate semialdehyde <=> Succinate. Succinate semialdehyde + NADP+ + H2O <=> Succinate + NADPH + H+ (R00714, EC 1.2.1.16, 1.2.1.79). Catalysed by succinate-semialdehyde dehydrogenase / glutarate-semialdehyde dehydrogenase: BI355_0081.
  2-Oxoglutarate <=> Succinyl-CoA. 2-Oxoglutarate + CoA + NAD+ <=> Succinyl-CoA + CO2 + NADH + H+ (R08549, EC 1.2.1.105). Catalysed by dihydrolipoyl dehydrogenase: BI355_1263.
  D-Fructose 6-phosphate <=> D-Erythrose 4-phosphate. D-Fructose 6-phosphate + Orthophosphate <=> Acetyl phosphate + D-Erythrose 4-phosphate + H2O (R00761, EC 4.1.2.22). Catalysed by xylulose-5-phosphate/fructose-6-phosphate phosphoketolase: BI355_1913.
  D-Ribose 5-phosphate <=> 5-Phospho-alpha-D-ribose 1-diphosphate. ATP + D-Ribose 5-phosphate <=> AMP + 5-Phospho-alpha-D-ribose 1-diphosphate (R01049, EC 2.7.6.1). Catalysed by ribose-phosphate pyrophosphokinase: BI355_0254, BI355_0356.
  L-Serine <=> O-Acetyl-L-serine. L-Serine + Acetyl-CoA <=> O-Acetyl-L-serine + CoA (R00586, EC 2.3.1.30). Catalysed by serine O-acetyltransferase: BI355_1647.
  Hydrogen sulfide + O-Acetyl-L-serine <=> Acetate + L-Cysteine. O-Acetyl-L-serine + Hydrogen sulfide <=> L-Cysteine + Acetate (R00897, EC 2.5.1.47). Catalysed by cysteine synthase: BI355_1648.
  L-Serine <=> 5,10-Methylenetetrahydromethanopterin. L-Serine + 5,6,7,8-Tetrahydromethanopterin <=> 5,10-Methylenetetrahydromethanopterin + Glycine + H2O (R09099, EC 2.1.2.1). Catalysed by glycine hydroxymethyltransferase: BI355_1360.
  2-Phospho-D-glycerate <=> 3-Phospho-D-glycerate (R01518, EC 5.4.2.11). Catalysed by 2,3-bisphosphoglycerate-dependent phosphoglycerate mutase: BI355_0489, BI355_1822.
  alpha-D-Glucose 6-phosphate <=> beta-D-Fructose 6-phosphate (R02740, EC 5.3.1.9). Catalysed by glucose-6-phosphate isomerase: BI355_0717.
  D-Gluconic acid <=> 6-Phospho-D-gluconate. ATP + D-Gluconic acid <=> ADP + 6-Phospho-D-gluconate (R01737, EC 2.7.1.12). Catalysed by gluconokinase: BI355_1424, BI355_1428.
  L-Aspartate 4-semialdehyde <=> (2S,4S)-4-Hydroxy-2,3,4,5-tetrahydrodipicolinate. L-Aspartate 4-semialdehyde + Pyruvate <=> (2S,4S)-4-Hydroxy-2,3,4,5-tetrahydrodipicolinate + H2O (R10147, EC 4.3.3.7). Catalysed by 4-hydroxy-tetrahydrodipicolinate synthase: BI355_1467.
  Ammonia <=> L-Glutamine. ATP + L-Glutamate + Ammonia <=> ADP + Orthophosphate + L-Glutamine (R00253, EC 6.3.1.2). Catalysed by glutamine synthetase: BI355_1434.
  3'-Phosphoadenylyl sulfate <=> Adenylyl sulfate. 3'-Phosphoadenylyl sulfate + H2O <=> Adenylyl sulfate + Orthophosphate (R00508, EC 3.1.3.7). Catalysed by bifunctional oligoribonuclease and PAP phosphatase NrnA: BI355_0559, BI355_2142.
  Carbamoyl phosphate <=> Ammonia + CO2. ATP + Ammonia + HCO3- <=> ADP + Carbamoyl phosphate + H2O (R00150, EC 2.7.2.2). Catalysed by carbamate kinase: BI355_0745.
  D-Glucose 1-phosphate <=> UDP-glucose. UTP + D-Glucose 1-phosphate <=> Diphosphate + UDP-glucose (R00289, EC 2.7.7.9). Catalysed by UTP--glucose-1-phosphate uridylyltransferase: BI355_1685.
  (R)-Lactate <=> Pyruvate. (R)-Lactate + NAD+ <=> Pyruvate + NADH + H+ (R00704, EC 1.1.1.28). Catalysed by D-lactate dehydrogenase: BI355_0173, BI355_1267.
  Ethanol <=> Acetaldehyde. Ethanol + NAD+ <=> Acetaldehyde + NADH + H+ (R00754, EC 1.1.1.1). Catalysed by acetaldehyde dehydrogenase / alcohol dehydrogenase: BI355_0651.
  D-Fructose 1-phosphate <=> Glycerone phosphate. D-Fructose 1-phosphate <=> Glycerone phosphate + D-Glyceraldehyde (R02568, EC 4.1.2.13). Catalysed by fructose-bisphosphate aldolase, class II: BI355_1691.
  alpha-D-Glucose <=> beta-D-Glucose (R01602, EC 5.1.3.3). Catalysed by aldose 1-epimerase: BI355_0954.
  beta-D-Glucose <=> D-Glucono-1,5-lactone. beta-D-Glucose + NAD+ <=> D-Glucono-1,5-lactone + NADH + H+ (R01520, EC 1.1.1.47). Catalysed by glucose 1-dehydrogenase: BI355_2054.
  beta-D-Glucose <=> D-Glucono-1,5-lactone. beta-D-Glucose + NADP+ <=> D-Glucono-1,5-lactone + NADPH + H+ (R01521, EC 1.1.1.47). Catalysed by glucose 1-dehydrogenase: BI355_2054.
  beta-D-Glucose <=> beta-D-Glucose 6-phosphate. ATP + beta-D-Glucose <=> ADP + beta-D-Glucose 6-phosphate (R01600, EC 2.7.1.2). Catalysed by glucokinase: BI355_0809.
  alpha-D-Glucose <=> alpha-D-Glucose 6-phosphate. ATP + alpha-D-Glucose <=> ADP + alpha-D-Glucose 6-phosphate (R01786, EC 2.7.1.2). Catalysed by glucokinase: BI355_0809.
  D-Glucose 1-phosphate <=> alpha-D-Glucose 6-phosphate (R00959, EC 5.4.2.2). Catalysed by phosphoglucomutase: BI355_1528.
  Butanal <=> Butanoyl-CoA. Butanal + CoA + NAD+ <=> Butanoyl-CoA + NADH + H+ (R01172, EC 1.2.1.10). Catalysed by acetaldehyde dehydrogenase / alcohol dehydrogenase: BI355_0651.
  Butanoyl-CoA <=> Crotonoyl-CoA. Butanoyl-CoA + NAD+ <=> Crotonoyl-CoA + NADH + H+ (R01171, EC 1.3.1.44). Catalysed by enoyl-[acyl-carrier protein] reductase / trans-2-enoyl-CoA reductase (NAD+): BI355_0106.
  Benzoyl phosphate <=> Benzoate. Benzoyl phosphate + H2O <=> Benzoate + Orthophosphate (R01421, EC 3.6.1.7). Catalysed by acylphosphatase: BI355_0798.
  (S)-Lactate <=> Pyruvate. (S)-Lactate + NAD+ <=> Pyruvate + NADH + H+ (R00703, EC 1.1.1.27). Catalysed by L-lactate dehydrogenase: BI355_0223, BI355_0380.
  (S)-Lactate <=> (S)-Malate. (S)-Malate <=> (S)-Lactate + CO2 (R11074, EC 4.1.1.101). Catalysed by malolactic enzyme: BI355_1185.
  N-Succinyl-LL-2,6-diaminoheptanedioate <=> LL-2,6-Diaminoheptanedioate. N-Succinyl-LL-2,6-diaminoheptanedioate + H2O <=> Succinate + LL-2,6-Diaminoheptanedioate (R02734, EC 3.5.1.18). Catalysed by succinyl-diaminopimelate desuccinylase: BI355_0997, BI355_1221.
  LL-2,6-Diaminoheptanedioate <=> meso-2,6-Diaminoheptanedioate (R02735, EC 5.1.1.7). Catalysed by diaminopimelate epimerase: BI355_1472.
  meso-2,6-Diaminoheptanedioate <=> L-Lysine. meso-2,6-Diaminoheptanedioate <=> L-Lysine + CO2 (R00451, EC 4.1.1.20). Catalysed by diaminopimelate decarboxylase: BI355_1470.
  D-Fructose <=> D-Fructose 1-phosphate. Protein N(pi)-phospho-L-histidine + D-Fructose <=> Protein histidine + D-Fructose 1-phosphate (R03232, EC 2.7.1.202). Catalysed by fructose PTS system EIIBC or EIIC component: BI355_1168.
  2-Carboxy-2,5-dihydro-5-oxofuran-2-acetate <=> 2-Oxo-2,3-dihydrofuran-5-acetate. 2-Carboxy-2,5-dihydro-5-oxofuran-2-acetate <=> 2-Oxo-2,3-dihydrofuran-5-acetate + CO2 (R03470, EC 4.1.1.44). Catalysed by 4-carboxymuconolactone decarboxylase: BI355_1885, BI355_2048.
  2-Aminoethylphosphonate <=> Phosphonoacetaldehyde. 2-Aminoethylphosphonate + Pyruvate <=> Phosphonoacetaldehyde + L-Alanine (R04152, EC 2.6.1.37). Catalysed by 2-aminoethylphosphonate-pyruvate transaminase: BI355_0462.
  2,3,4,5-Tetrahydrodipicolinate <=> (2S,4S)-4-Hydroxy-2,3,4,5-tetrahydrodipicolinate. 2,3,4,5-Tetrahydrodipicolinate + NAD+ + H2O <=> (2S,4S)-4-Hydroxy-2,3,4,5-tetrahydrodipicolinate + NADH + H+ (R04198, EC 1.17.1.8). Catalysed by 4-hydroxy-tetrahydrodipicolinate reductase: BI355_1466.
  2,3,4,5-Tetrahydrodipicolinate <=> (2S,4S)-4-Hydroxy-2,3,4,5-tetrahydrodipicolinate. 2,3,4,5-Tetrahydrodipicolinate + NADP+ + H2O <=> (2S,4S)-4-Hydroxy-2,3,4,5-tetrahydrodipicolinate + NADPH + H+ (R04199, EC 1.17.1.8). Catalysed by 4-hydroxy-tetrahydrodipicolinate reductase: BI355_1466.
  trans-3-Chloro-2-propene-1-ol <=> trans-3-Chloroallyl aldehyde. trans-3-Chloro-2-propene-1-ol + NAD+ <=> trans-3-Chloroallyl aldehyde + NADH + H+ (R05233, EC 1.1.1.1). Catalysed by acetaldehyde dehydrogenase / alcohol dehydrogenase: BI355_0651.
  cis-3-Chloro-2-propene-1-ol <=> cis-3-Chloroallyl aldehyde. cis-3-Chloro-2-propene-1-ol + NAD+ <=> cis-3-Chloroallyl aldehyde + NADH + H+ (R05234, EC 1.1.1.1). Catalysed by acetaldehyde dehydrogenase / alcohol dehydrogenase: BI355_0651.
  Lactoyl-CoA <=> (S)-Lactate. Lactoyl-CoA + Acetate <=> (S)-Lactate + Acetyl-CoA (R05508, EC 2.8.3.1). Catalysed by propionate CoA-transferase: BI355_0107.
  1-Hydroxymethylnaphthalene <=> 1-Naphthaldehyde. 1-Hydroxymethylnaphthalene + NAD+ <=> 1-Naphthaldehyde + NADH + H+ (R06917, EC 1.1.1.1). Catalysed by acetaldehyde dehydrogenase / alcohol dehydrogenase: BI355_0651.
  (2-Naphthyl)methanol <=> 2-Naphthaldehyde. (2-Naphthyl)methanol + NAD+ <=> 2-Naphthaldehyde + NADH + H+ (R06927, EC 1.1.1.1). Catalysed by acetaldehyde dehydrogenase / alcohol dehydrogenase: BI355_0651.
  Gallate <=> 1,2,3-Trihydroxybenzene. Gallate <=> 1,2,3-Trihydroxybenzene + CO2 (R03247, EC 4.1.1.59). Catalysed by gallate decarboxylase subunit C: BI355_0699; gallate decarboxylase subunit B: BI355_0700; gallate decarboxylase subunit D: BI355_0701.
  scyllo-Inositol <=> 2,4,6/3,5-Pentahydroxycyclohexanone. scyllo-Inositol + NADP+ <=> 2,4,6/3,5-Pentahydroxycyclohexanone + NADPH + H+ (R09954, EC 1.1.1.-). Catalysed by scyllo-inositol 2-dehydrogenase (NADP+): BI355_0871.

## Modules complete in this genome
  Pentose phosphate pathway, oxidative phase, glucose-6P => ribulose-5P (M00006)
  Phosphate acetyltransferase-acetate kinase pathway, acetyl-CoA => acetate (M00579)

## Related pathways
  Glycolysis / Gluconeogenesis; Citrate cycle (TCA cycle); Pentose phosphate pathway; Pentose and glucuronate interconversions; Fructose and mannose metabolism; Purine metabolism; Glycine, serine and threonine metabolism; Lysine biosynthesis; Lysine degradation; Tyrosine metabolism; Benzoate degradation; Phosphonate and phosphinate metabolism; Inositol phosphate metabolism; Pyruvate metabolism; Xylene degradation; Chloroalkane and chloroalkene degradation; Naphthalene degradation; Aminobenzoate degradation; Glyoxylate and dicarboxylate metabolism; Methane metabolism; Carbon fixation by Calvin cycle; Other carbon fixation pathways; Nicotinate and nicotinamide metabolism; Nitrogen metabolism; Sulfur metabolism
